MetaCyc:nitrogen remobilization from senescing leaves in an organism or community that the file does not name
Subsystem of Model Exported from COBRA Toolbox (emilpaulitz/PCM), a genome-scale metabolic model of an organism or community that the file does not name. It holds 6 reactions and 4 genes.

1. L-glutamate:ferredoxin oxidoreductase (transaminating) (R00021_EXP_1), EC 1.4.7.1
   alpha-Ketoglutarate, 2-Oxoglutarate + Glutamine + 2 H+, proton + 2 Reduced ferredoxin -> 2 Glutamate + 2 Oxidized ferredoxin  (chloroplast)
   Genes: ATws_4_2G39800

2. L-glutamate:ferredoxin oxidoreductase (transaminating) (R00021_EXP_2), EC 1.4.7.1
   alpha-Ketoglutarate, 2-Oxoglutarate + Glutamine + 2 H+, proton + 2 Reduced ferredoxin -> 2 Glutamate + 2 Oxidized ferredoxin  (chloroplast)
   Genes: ATws_4_5G13010

3. L-glutamate:ferredoxin oxidoreductase (transaminating) (R00021_EXP_3), EC 1.4.7.1
   alpha-Ketoglutarate, 2-Oxoglutarate + Glutamine + 2 H+, proton + 2 Reduced ferredoxin -> 2 Glutamate + 2 Oxidized ferredoxin  (chloroplast)
   Genes: ATws_4_5G52030

4. acetyl-CoA:oxaloacetate C-acetyltransferase (thioester-hydrolysing) (R00351), EC 2.3.3.1, 2.3.3.3, 2.3.3.5, 2.3.3.16
   H2O, water + [FA0705] CoA 2:0 [Acetyl coenzyme A] + Oxaloacetate -> H+, proton + Citrate + Coenzyme A  (chloroplast)

5. citrate hydro-lyase (cis-aconitate-forming) (R01325), EC 4.2.1.3
   Citrate -> H2O, water + cis-Aconitate  (chloroplast)
   Genes: ATws_4_2G13810

6. citrate hydro-lyase (cis-aconitate-forming) (reversible) (R01325_REV), EC 4.2.1.3
   H2O, water + cis-Aconitate -> Citrate  (chloroplast)
   Genes: ATws_4_2G13810

Genes: ATws_4_2G39800, ATws_4_5G13010, ATws_4_5G52030, ATws_4_2G13810